One subsystem of SRR9206332.asm1 (Gibbons-Lab/2021_microbiome_course_data), a genome-scale metabolic model of an organism or community that the file does not name: 28 reactions and 28 genes.
The model file names no subsystems; reactions are grouped by the subsystem or pathway that their identifiers have in BiGG, VMH, KEGG or MetaCyc, so a group may be only a fragment of its pathway.

reaction | equation | compartment | EC | gene rule | PMID
Adenylosuccinate synthase | L-Aspartate + GTP + IMP => N6-(1,2-Dicarboxyethyl)-AMP + GDP + 2 H+ + Phosphate | cytosol | 6.3.4.4 | k141_41_157 | -
Adenylsuccinate lyase | N6-(1,2-Dicarboxyethyl)-AMP <=> AMP + Fumarate | cytosol | 4.3.2.2 | k141_60_25 | -
Adenylosuccinate lyase | (S)-2-[5-Amino-1-(5-phospho-D-ribosyl)imidazole-4-carboxamido]succinate <=> 5-Amino-1-(5-Phospho-D-ribosyl)imidazole-4-carboxamide + Fumarate | cytosol | 4.3.2.2 | k141_60_25 | -
Phosphoribosylaminoimidazolecarboxamide formyltransferase | 10-Formyltetrahydrofolate + 5-Amino-1-(5-Phospho-D-ribosyl)imidazole-4-carboxamide <=> 5-Formamido-1-(5-phospho-D-ribosyl)imidazole-4-carboxamide + 5,6,7,8-Tetrahydrofolate | cytosol | 2.1.2.3 | k141_3_15 | -
IMP cyclohydrolase | H2O + IMP <=> 5-Formamido-1-(5-phospho-D-ribosyl)imidazole-4-carboxamide | cytosol | 2.1.2.3, 3.5.4.10 | k141_3_15 | -
Phosphoribosylglycinamide formyltransferase | 10-Formyltetrahydrofolate + N1-(5-Phospho-D-ribosyl)glycinamide <=> N2-Formyl-N1-(5-phospho-D-ribosyl)glycinamide + H+ + 5,6,7,8-Tetrahydrofolate | cytosol | 2.1.2.2 | k141_34_37 or k141_3_14 or k141_3_16 | -
Phosphoribosylformylglycinamidine synthase | ATP + N2-Formyl-N1-(5-phospho-D-ribosyl)glycinamide + L-Glutamine + H2O => ADP + 2-(Formamido)-N1-(5-phospho-D-ribosyl)acetamidine + L-Glutamate + 2 H+ + Phosphate | cytosol | 6.3.5.3 | k141_3_20 | -
Phosphoribosylaminoimidazole synthase | ATP + 2-(Formamido)-N1-(5-phospho-D-ribosyl)acetamidine => ADP + 5-amino-1-(5-phospho-D-ribosyl)imidazole + H+ + Phosphate | cytosol | 6.3.3.1 | k141_3_14 or k141_3_17 | -
Phosphoribosylaminoimidazole carboxylase | 5-amino-1-(5-phospho-D-ribosyl)imidazole + ATP + Bicarbonate => 5-phosphoribosyl-5-carboxyaminoimidazole + ADP + H+ + Phosphate | cytosol | 6.3.4.18 | k141_3_21 or k141_3_22 | -
Phosphoribosylaminoimidazole carboxylase (mutase rxn) | 5-amino-1-(5-phospho-D-ribosyl)imidazole-4-carboxylate <=> 5-phosphoribosyl-5-carboxyaminoimidazole | cytosol | 5.4.99.18 | k141_3_22 | -
Fumarate dependent DHORD | (S)-Dihydroorotate + Fumarate => Orotate + Succinate | cytosol | 1.3.98.1 | k141_3_183 or k141_3_207 or k141_3_41 | -
Orotate phosphoribosyltransferase | Orotidine 5'-phosphate + Diphosphate <=> Orotate + 5-Phospho-alpha-D-ribose 1-diphosphate | cytosol | 2.4.2.10 | k141_3_37 | -
Glutamine phosphoribosyldiphosphate amidotransferase | L-Glutamine + H2O + 5-Phospho-alpha-D-ribose 1-diphosphate => L-Glutamate + Diphosphate + 5-Phospho-beta-D-ribosylamine | cytosol | 2.4.2.14 | k141_3_18 | -
Phosphoribosylglycinamide synthase | ATP + Glycine + 5-Phospho-beta-D-ribosylamine <=> ADP + N1-(5-Phospho-D-ribosyl)glycinamide + H+ + Phosphate | cytosol | 6.3.4.13 | k141_3_14 or k141_3_17 | -
GAR transformylase-T | ATP + Formate + N1-(5-Phospho-D-ribosyl)glycinamide => ADP + N2-Formyl-N1-(5-phospho-D-ribosyl)glycinamide + H+ + Phosphate | cytosol | 2.1.2.- | k141_34_37 or k141_3_16 | -
Aspartate carbamoyltransferase | L-Aspartate + Carbamoyl phosphate => N-Carbamoyl-L-aspartate + H+ + Phosphate | cytosol | 2.1.3.2 | k141_3_36 or k141_3_43 or (k141_3_36 and k141_3_45) | -
Dihydroorotase | (S)-Dihydroorotate + H2O <=> N-Carbamoyl-L-aspartate + H+ | cytosol | 3.5.2.3 | k141_3_36 or k141_3_45 | -
CTP synthase (glutamine) | ATP + L-Glutamine + H2O + UTP => ADP + CTP + L-Glutamate + 2 H+ + Phosphate | cytosol | 6.3.4.2 | k141_11_67 | -
Dihydoorotic acid dehydrogenase (quinone8) | (S)-Dihydroorotate + Ubiquinone-8 => Orotate + Ubiquinol-8 | cytosol | - | k141_3_183 or k141_3_42 or (k141_3_41 and k141_3_42) | -
Dihydroorotic acid (menaquinone-8) | (S)-Dihydroorotate + Menaquinone 8 => Menaquinol 8 + Orotate | cytosol | - | k141_3_183 or (k141_3_41 and k141_3_42) | -
Dihydoorotic acid dehydrogenase  irreversible | (S)-Dihydroorotate + O2 => Hydrogen peroxide + Orotate | cytosol | 1.3.99.11 | k141_3_183 or (k141_3_41 and k141_3_42) | -
IMP dehydrogenase | H2O + IMP + Nicotinamide adenine dinucleotide => H+ + Nicotinamide adenine dinucleotide - reduced + Xanthosine 5'-phosphate | cytosol | 1.1.1.205 | k141_37_18 | -
GMP synthase | ATP + Ammonium + Xanthosine 5'-phosphate => AMP + GMP + 2 H+ + Diphosphate | cytosol | 6.3.5.2 | k141_37_19 | -
Guanylate kinase  GMPdATP | DATP + GMP <=> DADP + GDP | cytosol | 2.7.4.8 | k141_61_91 | -
GMP synthase | ATP + L-Glutamine + H2O + Xanthosine 5'-phosphate => AMP + L-Glutamate + GMP + 2 H+ + Diphosphate | cytosol | 6.3.5.2 | k141_37_19 | -
Orotidine-5'-phosphate decarboxylase | H+ + Orotidine 5'-phosphate => CO2 + UMP | cytosol | 4.1.1.23 | k141_3_40 | -
Phosphoribosylaminoimidazolesuccinocarboxamide synthase | 5-amino-1-(5-phospho-D-ribosyl)imidazole-4-carboxylate + L-Aspartate + ATP => (S)-2-[5-Amino-1-(5-phospho-D-ribosyl)imidazole-4-carboxamido]succinate + ADP + H+ + Phosphate | cytosol | 6.3.2.6 | k141_3_19 | -
YUMP synthetase | Alpha-D-Ribose 5-phosphate + Uracil <=> H2O + Pseudouridine 5 phosphate | cytosol | - | k141_41_164 or k141_50_103 or (k141_41_164 and k141_42_16) | -

Genes: k141_60_25, k141_41_157, k141_3_15, k141_3_21, k141_3_22, k141_3_36, k141_3_43, k141_3_45, k141_11_67, k141_3_183, k141_3_42, k141_3_41, k141_3_207, k141_34_37, k141_3_14, k141_3_16, k141_61_91, k141_3_18, k141_37_19, k141_37_18, k141_3_40, k141_3_37, k141_3_17, k141_3_19, k141_3_20, k141_41_164, k141_50_103, k141_42_16

Subsystem: Purine and Pyrimidine Biosynthesis